One subsystem of 180332.6 (emmamglass/ProbioticsAndWomensHealth), a genome-scale metabolic model of Robinsoniella peoriensis: 31 reactions and 47 genes.
The model file names no subsystems; reactions are grouped by the subsystem or pathway that their identifiers have in BiGG, VMH, KEGG or MetaCyc, so a group may be only a fragment of its pathway.
The model names genes by KEGG entries, such as hsw:Hsw_PA0101. These are probably homologs, not this organism's own genes.

reaction | equation | compartment | EC | gene rule | PMID
ATP:L-homoserine O-phosphotransferase | L-Homoserine + ATP → O-Phospho-L-homoserine + ADP + H+ | cytosol | 2.7.1.39 | hsw:Hsw_PA0101 | -
O-Phospho-L-homoserine phospho-lyase (adding water) | H2O + O-Phospho-L-homoserine → Phosphate + L-Threonine | cytosol | 4.2.3.1, 4.2.99.2 | bpro:PMF13cell1_03625 | -
L-serine dehydratase | L-Threonine → NH3 + 2-Oxobutyrate | cytosol | 4.3.1.19 | rix:RO1_22790 | -
Threonine Aldolase | L-Threonine ⇌ Glycine + Acetaldehyde | cytosol | 4.1.2.5 | cbol:CGC65_17925 or dori:FH5T_16690 | -
5,10-Methylenetetrahydrofolate:glycine hydroxymethyltransferase | L-Serine + Tetrahydrofolate ⇌ H2O + Glycine + 5-10-Methylenetetrahydrofolate | cytosol | 2.1.2.1 | bpro:PMF13cell1_01759 or aji:C0Z10_10315 or fnc:HMPREF0946_01282 | -
Glycine-Cleavage Complex (Lipoylprotein), Mitochondrial | Lipoylprotein + Glycine + H+ ⇌ CO2 + S-Aminomethyldihydrolipoylprotein | cytosol | 1.4.4.2 | cbol:CGC65_29380 or ckl:CKL_1772 | -
S-Aminomethyldihydrolipoylprotein:(6S)-Tetrahydrofolate Aminomethyltransferase (Ammonia-Forming) | S-Aminomethyldihydrolipoylprotein + Tetrahydrofolate ⇌ Dihydrolipolprotein + NH3 + 5-10-Methylenetetrahydrofolate | cytosol | 2.1.2.10 | ckl:CKL_1774 | -
dihydrolipoylprotein:NAD+ oxidoreductase | NAD + Dihydrolipolprotein ⇌ NADH + H+ + Lipoylprotein | cytosol | 1.8.1.4 | lacy:A4V08_18425 | -
Acetyl-Coa:Glycine C-Acetyltransferase | Acetyl-CoA + Glycine ⇌ L-2-Amino-acetoacetate + CoA | cytosol | 2.3.1.29 | dor:Desor_3078 | -
L-Threonine:NAD+ oxidoreductase | NAD + L-Threonine ⇌ NADH + H+ + L-2-Amino-acetoacetate | cytosol | 1.1.1.103 | dor:Desor_3077 | -
Rxn0-5234.M.Chlamyexp.L-Allo-Threonine | L-Allothreonine ⇌ Glycine + Acetaldehyde | cytosol | 4.1.2.48, 4.1.2.49, 4.1.2.5 | cbol:CGC65_17925 or dori:FH5T_16690 | -
Creatine amidinohydrolase | Creatine + H2O → Urea + Sarcosine | cytosol | 3.5.3.3 | apm:HIMB5_00002710 or pse:NH8B_1341 or djj:COP05_06865 | -
SARCOX-RXN | H2O + O2 + Sarcosine → Formaldehyde + H2O2 + Glycine | cytosol | 1.5.3.1 | ctc:CTC_02435 | -
Phosphoglycerate Dehydrogenase | NAD + 3-Phosphoglycerate ⇌ 3-Phosphonooxypyruvate + NADH + H+ | cytosol | 1.1.1.95 | elim:B2M23_02585 or rix:RO1_05310 or pib:BBD41_21275 | -
3Php Transaminase | 2-Oxoglutarate + phosphoserine ⇌ L-Glutamate + 3-Phosphonooxypyruvate | cytosol | 2.6.1.52 | anr:Ana3638_14440 | -
L-2,4-diaminobutyrate:2-oxoglutarate 4-aminotransferase | L-Aspartate4-semialdehyde + L-Glutamate ⇌ L-2,4-Diaminobutyrate + 2-Oxoglutarate | cytosol | 2.6.1.-, 2.6.1.76 | mmob:F6R98_00885 or thk:CCZ27_04215 | -
L-2,4-diaminobutanoate carboxy-lyase | H+ + L-2,4-Diaminobutyrate → 1,3-Propanediamine + CO2 | cytosol | 4.1.1.86 | ppy:PPE_03446 | -
N2-acetyl-L-2,4-diaminobutanoate amidohydrolase | (2S)-2-acetamido-4-aminobutanoate + H2O ⇌ Acetate + L-2,4-Diaminobutyrate | cytosol | 3.5.1.-, 3.5.1.125 | daa:AKL17_0185 | -
L-O-Phosphoserine phosphohydrolase | phosphoserine + H2O → Phosphate + L-Serine | cytosol | 3.1.3.3 | fpl:Ferp_0598 or vdn:NCTC11831_01035 | -
Tryptophan Synthase | L-Serine + Indoleglycerol phosphate ⇌ H2O + L-Tryptophan + Glyceraldehyde3-phosphate | cytosol | 4.2.1.20 | bpro:PMF13cell1_04193 or cbt:CLH_3241 or arf:AR1Y2_1661 or bpro:PMF13cell1_04194 | -
L-Serine Ammonia-Lyase | L-Serine → NH3 + Pyruvate | cytosol | 4.2.1.13, 4.3.1.17, 4.3.1.19 | rix:RO1_22790 or rgn:RGna_04035 or rbp:B6259_05300 | -
Cdp-Diacylglycerol:L-Serine 3-Phosphatidyltransferase | L-Serine + CDP-diacylglycerol ⇌ CMP + H+ + ps_BS | cytosol | 2.7.8.8 | acac:EYQ97_05135 | -
Homoserine Dehydrogenase | NAD + L-Homoserine ⇌ NADH + H+ + L-Aspartate4-semialdehyde | cytosol | 1.1.1.3 | bpro:PMF13cell1_00911 or bpro:PMF13cell1_03226 | -
Aspartate-Semialdehyde Dehydrogenase | 4-Phospho-L-aspartate + NADPH + H+ ⇌ NADP + Phosphate + L-Aspartate4-semialdehyde | cytosol | 1.2.1.11 | kci:CKCE_0405 or rum:CK1_17870 | -
Homoserine Dehydrogenase | NADP + L-Homoserine ⇌ NADPH + H+ + L-Aspartate4-semialdehyde | cytosol | 1.1.1.3 | bpro:PMF13cell1_00911 or bpro:PMF13cell1_03226 | -
D-Glycerate Dehydrogenase | NADP + Glycerate ⇌ NADPH + H+ + Hydroxypyruvate | cytosol | 1.1.1.79, 1.1.1.81 | halu:HUG12_08345 | -
D-Glycerate Dehydrogenase | NAD + Glycerate ⇌ NADH + H+ + Hydroxypyruvate | cytosol | 1.1.1.26, 1.1.1.29, 1.1.1.81 | halu:HUG12_08345 or hsd:SD1D_0705 | -
Cystathionine gamma-lyase | Cystathionine + H2O → NH3 + L-Cysteine + 2-Oxobutyrate | cytosol | 4.4.1.1 | kge:TQ33_0690 | -
R09800 | Ectoine + H2O ⇌ (2S)-2-acetamido-4-aminobutanoate | cytosol | 3.5.4.44 | rel:REMIM1_PE00247 or hhd:HBHAL_4917 | -
Aspartate Kinase | ATP + L-Aspartate ⇌ ADP + 4-Phospho-L-aspartate | cytosol | 2.7.2.4 | cpy:Cphy_2352 or rob:CK5_15820 | -
D-Serine Ammonia-Lyase | D-Serine → NH3 + Pyruvate | cytosol | 4.3.1.18 | csci:HDCHBGLK_02457 | -

Subsystem: Glycine, serine and threonine metabolism